# Cardiolipin Biosynthesis CL(18:1(9Z)/14:0/20:2(11Z,14Z)/20:3(11Z,14Z,17Z)) (SMP0213949)

Organism: Homo sapiens
Category: Metabolite Pathway / Metabolic

## Reactions among these elements
1. Dihydroxyacetone phosphate + NADH => Glycerol 3-phosphate + NAD; catalysed by Glycerol-3-phosphate dehydrogenase [NAD(+)], cytoplasmic (GPD1)
2. Oleoyl-CoA + Glycerol 3-phosphate => Coenzyme A + LysoPA(18:1(9Z)/0:0); catalysed by Glycerol-3-phosphate acyltransferase (GPAM), glycerol-3-phosphate acyltransferase

## Proteins
Glycerol-3-phosphate dehydrogenase [NAD(+)], cytoplasmic (GPD1, P21695); 1-Acyl-sn-glycerol-3-phosphate acyltransferase epsilon (AGPAT5, Q9NUQ2); Phosphatidate cytidylyltransferase 2 (CDS2, O95674); CDP-diacylglycerol--glycerol-3-phosphate 3-phosphatidyltransferase, mitochondrial (PGS1, Q32NB8); Phosphatidylglycerophosphatase and protein-tyrosine phosphatase 1 (PTPMT1, Q8WUK0); Cardiolipin synthase (CRLS1, Q9UJA2); Glycerol-3-phosphate acyltransferase

## Genes in the diagram
GPAM

## Metabolites
CDP-DG(18:1(9Z)/14:0); Coenzyme A; Cytidine monophosphate; Cytidine triphosphate; Dihydroxyacetone phosphate; Glycerol 3-phosphate; Hydrogen Ion; LysoPA(18:1(9Z)/0:0); NAD; NADH; Oleoyl-CoA; PA(18:1(9Z)/14:0); PG(16:0/16:0); PGP(18:1(9Z)/14:0); Phosphate; Pyrophosphate; Tetradecanoyl-CoA ; Water

## Summary
Cardiolipin (CL) is an important component of the inner mitochondrial membrane where it constitutes about 20% of the total lipid composition. It is essential for the optimal function of numerous enzymes that are involved in mitochondrial energy metabolism (Wikipedia). Cardiolipin biosynthesis occurs mainly in the mitochondria, but there also exists an alternative synthesis route for CDP-diacylglycerol that takes place in the endoplasmic reticulum. This second route may supplement this pathway. All membrane-localized enzymes are coloured dark green in the image. First, dihydroxyacetone phosphate (or glycerone phosphate) from glycolysis is used by the cytosolic enzyme glycerol-3-phosphate dehydrogenase [NAD(+)] to synthesize sn-glycerol 3-phosphate. Second, the mitochondrial outer membrane enzyme glycerol-3-phosphate acyltransferase esterifies an acyl-group to the sn-1 position of sn-glycerol 3-phosphate to form 1-acyl-sn-glycerol 3-phosphate (lysophosphatidic acid or LPA). Third, the enzyme 1-acyl-sn-glycerol-3-phosphate acyltransferase converts LPA into phosphatidic acid (PA or 1,2-diacyl-sn-glycerol 3-phosphate) by esterifying an acyl-group to the sn-2 position of the glycerol backbone. PA is then transferred to the inner mitochondrial membrane to continue cardiolipin synthesis. Fourth, magnesium-dependent phosphatidate cytidylyltransferase catalyzes the conversion of PA into CDP-diacylglycerol. Fifth, CDP-diacylglycerol--glycerol-3-phosphate 3-phosphatidyltransferase synthesizes phosphatidylglycerophosphate (PGP). Sixth, phosphatidylglycerophosphatase and protein-tyrosine phosphatase dephosphorylates PGP to form phosphatidylglycerol (PG). Last, cardiolipin synthase catalyzes the synthesis of cardiolipin by transferring a phosphatidyl group from a second CDP-diacylglycerol to PG. It requires a divalent metal cation cofactor.

## References
PMID 16678169, PMID 21173190, PMID 22409430, PMID 18238778, PMID 16460752, PMID 24549054, PMID 7772607, PMID 14702039, PMID 17974005